Nicotinate and nicotinamide metabolism - Saccharolobus islandicus HVE10/4
KEGG pathway sih00760
Organism: Saccharolobus islandicus HVE10/4 (Prokaryotes > Archaea > Thermoproteota > Saccharolobus)
The steps and any description are KEGG's general ones. This genome's genes are matched to them by orthology.
Class: Metabolism > Metabolism of cofactors and vitamins

[NAD biosynthesis, aspartate => quinolinate => NAD (module M00115, partly present)]
1) L-Aspartate => Iminoaspartate. L-Aspartate + Oxygen <=> Iminoaspartate + Hydrogen peroxide (R00481, EC 1.4.3.16). Catalysed by L-aspartate oxidase: SiH_1172.
2) Iminoaspartate => Quinolinate. Quinolinate + 2 H2O + Orthophosphate <=> Iminoaspartate + Glycerone phosphate (R04292, EC 2.5.1.72). Catalysed by quinolinate synthase: SiH_1171.
3) Quinolinate => Nicotinate D-ribonucleotide. Nicotinate D-ribonucleotide + Diphosphate + CO2 <=> Quinolinate + 5-Phospho-alpha-D-ribose 1-diphosphate (R03348, EC 2.4.2.19). Catalysed by nicotinate-nucleotide pyrophosphorylase (carboxylating): SiH_1175.
4) Nicotinate D-ribonucleotide <=> Deamino-NAD+. ATP + Nicotinate D-ribonucleotide <=> Diphosphate + Deamino-NAD+ (R03005, EC 2.7.7.1). Catalysed by nicotinamide-nucleotide adenylyltransferase: SiH_1822.
5) Deamino-NAD+ => NAD+. ATP + Deamino-NAD+ + Ammonia <=> AMP + Diphosphate + NAD+ (R00189, EC 6.3.1.5). Catalysed by NAD+ synthase: SiH_2747.

[Further reactions]
  Nicotinate D-ribonucleotide <=> Nicotinate. Nicotinate D-ribonucleotide + Diphosphate + ADP + Orthophosphate <=> Nicotinate + 5-Phospho-alpha-D-ribose 1-diphosphate + ATP + H2O + H+ (R01724, EC 6.3.4.21). Catalysed by nicotinate phosphoribosyltransferase: SiH_1725.
  Nicotinamide D-ribonucleotide <=> NAD+. ATP + Nicotinamide D-ribonucleotide <=> Diphosphate + NAD+ (R00137, EC 2.7.7.1). Catalysed by nicotinamide-nucleotide adenylyltransferase: SiH_1822.
  NAD+ => NADP+. ATP + NAD+ <=> ADP + NADP+ (R00104, EC 2.7.1.23). Catalysed by NAD+ kinase: SiH_0035.
  NAD+ => Nicotinamide. NAD+ + Histone N6-acetyl-L-lysine + H2O <=> Nicotinamide + Histone-L-lysine + O-Acetyl-ADP-ribose + H+ (R10633, EC 2.3.1.286). Catalysed by NAD-dependent protein deacetylase/lipoamidase: SiH_0274.
  NAD+ => Nicotinamide. NAD+ + Protein N6-acetyl-L-lysine + H2O <=> Nicotinamide + Protein lysine + O-Acetyl-ADP-ribose + H+ (R10634, EC 2.3.1.286). Catalysed by NAD-dependent protein deacetylase/lipoamidase: SiH_0274.
